Fructose and mannose metabolism in Latilactobacillus curvatus
Subsystem of Latilactobacillus_curvatus_ELA204033__testmultiplegenomes.RAST.fbamodel (TheMEMOLab/SalmonMicrobialGenomeAtlas_SMGA), a genome-scale metabolic model of Latilactobacillus curvatus. It holds 4 reactions and 6 genes.
The model file names no subsystems; reactions are grouped by the subsystem or pathway that their identifiers have in BiGG, VMH, KEGG or MetaCyc, so a group may be only a fragment of its pathway.

- D-fructose-1-phosphate ⇌ Glycerone-phosphate + D-Glyceraldehyde in the cytosol_0. D-Fructose 1-phosphate D-glyceraldehyde-3-phosphate-lyase (EC 4.1.2.13), encoded by Latilactobacillus_curvatus_ELA204033__testmultiplegenomes.RAST.CDS.1588.
- L-Sorbose + Protein N-pros-phosphohistidine ⇌ L-Sorbose 1P + Protein histidine in the cytosol_0. Protein-N(pai)-phosphohistidine:sugar N(pai)-phosphotransferase (EC 2.7.1.69), encoded by Latilactobacillus_curvatus_ELA204033__testmultiplegenomes.RAST.CDS.1643 or Latilactobacillus_curvatus_ELA204033__testmultiplegenomes.RAST.CDS.682 or Latilactobacillus_curvatus_ELA204033__testmultiplegenomes.RAST.CDS.1186.
- ATP + D-fructose-1-phosphate → ADP + H+ + D-fructose-1,6-bisphosphate in the cytosol_0. ATP:D-fructose-1-phosphate 6-phosphotransferase (EC 2.7.1.56), encoded by Latilactobacillus_curvatus_ELA204033__testmultiplegenomes.RAST.CDS.1710.
- D-mannose-6-phosphate ⇌ D-Mannose1-phosphate in the cytosol_0. D-Mannose 6-phosphate 1,6-phosphomutase (EC 5.4.2.8), encoded by Latilactobacillus_curvatus_ELA204033__testmultiplegenomes.RAST.CDS.353.

Genes: Latilactobacillus_curvatus_ELA204033__testmultiplegenomes.RAST.CDS.1588, Latilactobacillus_curvatus_ELA204033__testmultiplegenomes.RAST.CDS.1643, Latilactobacillus_curvatus_ELA204033__testmultiplegenomes.RAST.CDS.682, Latilactobacillus_curvatus_ELA204033__testmultiplegenomes.RAST.CDS.1186, Latilactobacillus_curvatus_ELA204033__testmultiplegenomes.RAST.CDS.1710, Latilactobacillus_curvatus_ELA204033__testmultiplegenomes.RAST.CDS.353